AGORA2 Enterococcus faecium DO: Terpenoid backbone biosynthesis
Organism: Enterococcus faecium DO
12 reactions and 4 genes.

reaction | equation | compartment | EC | gene rule | PMID
1-deoxy-D-xylulose 5-phosphate synthase | Glyceraldehyde 3-phosphate + H+ + Pyruvate → CO2 + 1-deoxy-D-xylulose 5-phosphate | cytosol | 4.1.3.37 | EFAEDRAFT_RS06345 | -
1-deoxy-D-xylulose reductoisomerase | 1-deoxy-D-xylulose 5-phosphate + H+ + NADPH → 2-C-methyl-D-erythritol 4-phosphate + NADP+ | cytosol | 1.1.1.267 | - | -
2-C-methyl-D-erythritol 4-phosphate cytidylyltransferase | 2-C-methyl-D-erythritol 4-phosphate + CTP + H+ → 4-(cytidine 5-diphospho)-2-C-methyl-D-erythritol + Diphosphate | cytosol | 2.7.7.60 | - | -
4-(cytidine 5-diphospho)-2-C-methyl-D-erythritol kinase | 4-(cytidine 5-diphospho)-2-C-methyl-D-erythritol + ATP → 2-phospho-4-(cytidine 5-diphospho)-2-C-methyl-D-erythritol + ADP + H+ | cytosol | 2.7.1.148 | EFAEDRAFT_RS04780 | -
2-C-methyl-D-erythritol 2,4-cyclodiphosphate synthase | 2-phospho-4-(cytidine 5-diphospho)-2-C-methyl-D-erythritol → 2-C-methyl-D-erythritol 2,4-cyclodiphosphate + CMP | cytosol | 4.6.1.12 | - | -
2C-methyl-D-erythritol 2,4 cyclodiphosphate dehydratase | 2-C-methyl-D-erythritol 2,4-cyclodiphosphate + NADH → 1-hydroxy-2-methyl-2-(E)-butenyl 4-diphosphate + H2O + NAD+ | cytosol | 1.17.7.1 | - | -
1-hydroxy-2-methyl-2-(E)-butenyl 4-diphosphate reductase (dmpp) | 1-hydroxy-2-methyl-2-(E)-butenyl 4-diphosphate + H+ + NADH → Dimethylallyl diphosphate + H2O + NAD+ | cytosol | 1.17.1.2 | - | -
geranylgeranyltranstransferase | 2-trans,6-trans,10-trans-geranylgeranyl diphosphate(3-) + Isopentenyl diphosphate → all-trans-Pentaprenyl diphosphate + Diphosphate | cytosol | 2.5.1.81 | EFAEDRAFT_RS12240 or EFAEDRAFT_RS12235 | -
trans-pentaprenyltranstransferase | Isopentenyl diphosphate + all-trans-Pentaprenyl diphosphate → all-trans-Hexaprenyl diphosphate + Diphosphate | cytosol | 2.5.1.90 | EFAEDRAFT_RS12240 or EFAEDRAFT_RS12235 | -
trans-hexaprenyltranstransferase | all-trans-Hexaprenyl diphosphate + Isopentenyl diphosphate → all-trans-Heptaprenyl diphosphate + Diphosphate | cytosol | 2.5.1.30 | EFAEDRAFT_RS12240 and EFAEDRAFT_RS12235 | -
all-trans-Heptaprenyltransferase | all-trans-Heptaprenyl diphosphate + Isopentenyl diphosphate → all-trans-Octaprenyl diphosphate + Diphosphate | cytosol | 2.5.1.90 | - | -
prenyl transferase | Farnesyl diphosphate + 4 Isopentenyl diphosphate → all-trans-Heptaprenyl diphosphate + 4 Diphosphate | cytosol | 2.5.1.30 | - | -